# Glutathione metabolism - Bacillus cereus E33L
KEGG pathway bcz00480
Organism: Bacillus cereus E33L (Prokaryotes > Bacteria > Bacilli > Bacillus)
The steps and any description are KEGG's general ones. This genome's genes are matched to them by orthology.
Class: Metabolism > Metabolism of other amino acids

Reactions
5-Oxoproline => L-Glutamate. ATP + 5-Oxoproline + 2 H2O <=> ADP + Orthophosphate + L-Glutamate (R00251, EC 3.5.2.9). Catalysed by 5-oxoprolinase (ATP-hydrolysing) subunit A: conserved hypothetical protein (BCE33L2808).
Glutathione => Glutathione disulfide. Hydrogen peroxide + 2 Glutathione <=> Glutathione disulfide + 2 H2O (R00274, EC 1.11.1.9). Catalysed by glutathione peroxidase: bsaA (BCE33L1926).
Cys-Gly => Glycine + L-Cysteine. Cys-Gly + H2O <=> L-Cysteine + Glycine (R00899, EC 3.4.11.1, 3.4.13.-). Catalysed by leucyl aminopeptidase: pepA (BCE33L4653); dipeptidase D: pepD (BCE33L2240).
R-S-Cysteinylglycine => S-Substituted L-cysteine + Glycine. R-S-Cysteinylglycine + H2O <=> S-Substituted L-cysteine + Glycine (R04951, EC 3.4.11.1, 3.4.13.-). Catalysed by leucyl aminopeptidase: pepA; dipeptidase D: pepD.
NADP+ => NADPH. Isocitrate + NADP+ <=> 2-Oxoglutarate + CO2 + NADPH + H+ (R00267, EC 1.1.1.42). Catalysed by isocitrate dehydrogenase: citC (BCE33L4334).
NADP+ => NADPH. 6-Phospho-D-gluconate + NADP+ <=> D-Ribulose 5-phosphate + CO2 + NADPH + H+ (R01528, EC 1.1.1.44). Catalysed by 6-phosphogluconate dehydrogenase: gnd (BCE33L0157), gnd (BCE33L3081).
NADP+ => NADPH. beta-D-Glucose 6-phosphate + NADP+ <=> D-Glucono-1,5-lactone 6-phosphate + NADPH + H+ (R02736, EC 1.1.1.363, 1.1.1.49). Catalysed by glucose-6-phosphate 1-dehydrogenase: zwf (BCE33L3083).
Putrescine => Spermidine. S-Adenosylmethioninamine + Putrescine <=> 5'-Methylthioadenosine + Spermidine (R01920, EC 2.5.1.16). Catalysed by spermidine synthase: speE (BCE33L4905), speE (BCE33L5067).
Cadaverine => Aminopropylcadaverine. S-Adenosylmethioninamine + Cadaverine <=> 5'-Methylthioadenosine + Aminopropylcadaverine (R08359, EC 2.5.1.16). Catalysed by spermidine synthase: speE.

Other genes on the map
[EC:3.4.13.-]
